Carbon metabolism - Terrabacter sp. C0L_2
KEGG pathway ted01200
Organism: Terrabacter sp. C0L_2 (Prokaryotes > Bacteria > Actinomycetota > Terrabacter)
Genes are placed on KEGG's reference pathway by orthology. The organism may not use every step.
Class: Pathway map

[Pentose phosphate pathway (Pentose phosphate cycle) (module M00004, complete in this genome)]
(1) beta-D-Glucose 6-phosphate => D-Glucono-1,5-lactone 6-phosphate. beta-D-Glucose 6-phosphate + NADP+ <=> D-Glucono-1,5-lactone 6-phosphate + NADPH + H+ (R02736, EC 1.1.1.363, 1.1.1.49). Catalysed by glucose-6-phosphate 1-dehydrogenase: zwf (U5C87_06490), zwf (U5C87_13985). Alternatively: beta-D-Glucose 6-phosphate + NAD+ <=> D-Glucono-1,5-lactone 6-phosphate + NADH + H+ (R10907, EC 1.1.1.363). Catalysed by glucose-6-phosphate 1-dehydrogenase: zwf.
(2) D-Glucono-1,5-lactone 6-phosphate => 6-Phospho-D-gluconate. D-Glucono-1,5-lactone 6-phosphate + H2O <=> 6-Phospho-D-gluconate (R02035, EC 3.1.1.31). Catalysed by 6-phosphogluconolactonase: pgl (U5C87_13975).
(3) 6-Phospho-D-gluconate => D-Ribulose 5-phosphate. 6-Phospho-D-gluconate + NADP+ <=> D-Ribulose 5-phosphate + CO2 + NADPH + H+ (R01528, EC 1.1.1.44). Catalysed by 6-phosphogluconate dehydrogenase: gndA (U5C87_04015). Alternatively: 6-Phospho-D-gluconate + NAD+ <=> D-Ribulose 5-phosphate + CO2 + NADH + H+ (R10221, EC 1.1.1.343). Catalysed by 6-phosphogluconate dehydrogenase: gndA.
(4) D-Ribulose 5-phosphate <=> D-Xylulose 5-phosphate (R01529, EC 5.1.3.1). Catalysed by ribulose-phosphate 3-epimerase: rpe (U5C87_13540).
(5) From the product of step 3: D-Ribulose 5-phosphate <=> D-Ribose 5-phosphate. D-Ribose 5-phosphate <=> D-Ribulose 5-phosphate (R01056, EC 5.3.1.6). Catalysed by ribose 5-phosphate isomerase B: U5C87_12130.
(6) D-Ribose 5-phosphate + D-Xylulose 5-phosphate <=> Sedoheptulose 7-phosphate + D-Glyceraldehyde 3-phosphate. Sedoheptulose 7-phosphate + D-Glyceraldehyde 3-phosphate <=> D-Ribose 5-phosphate + D-Xylulose 5-phosphate (R01641, EC 2.2.1.1). Catalysed by transketolase: tkt (U5C87_14000).
(7) Sedoheptulose 7-phosphate + D-Glyceraldehyde 3-phosphate <=> D-Erythrose 4-phosphate + D-Fructose 6-phosphate (R08575, EC 2.2.1.2). Catalysed by transaldolase: tal (U5C87_13995).
(8) D-Erythrose 4-phosphate + D-Xylulose 5-phosphate <=> D-Fructose 6-phosphate + D-Glyceraldehyde 3-phosphate. D-Fructose 6-phosphate + D-Glyceraldehyde 3-phosphate <=> D-Erythrose 4-phosphate + D-Xylulose 5-phosphate (R01067, EC 2.2.1.1). Catalysed by transketolase: tkt.
(9) D-Fructose 6-phosphate <=> alpha-D-Glucose 6-phosphate. alpha-D-Glucose 6-phosphate <=> D-Fructose 6-phosphate (R13199, EC 5.3.1.9). Catalysed by glucose-6-phosphate isomerase: U5C87_13990.
(10) alpha-D-Glucose 6-phosphate <=> beta-D-Glucose 6-phosphate (R02739, EC 5.3.1.9). Catalysed by glucose-6-phosphate isomerase: U5C87_13990.

[Glycolysis (Embden-Meyerhof pathway), glucose => pyruvate (module M00001, complete in this genome)]
(1) alpha-D-Glucose => alpha-D-Glucose 6-phosphate. ATP + alpha-D-Glucose <=> ADP + alpha-D-Glucose 6-phosphate (R01786, EC 2.7.1.2). Catalysed by glucokinase: U5C87_04225, U5C87_04960, U5C87_16555. Alternatively: Polyphosphate + alpha-D-Glucose <=> Polyphosphate + alpha-D-Glucose 6-phosphate (R02189, EC 2.7.1.63). Catalysed by polyphosphate glucokinase: U5C87_16880.
(2) alpha-D-Glucose 6-phosphate <=> D-Fructose 6-phosphate. Reaction R13199 (U5C87_13990), as in step 9 of module M00004.
(3) D-Fructose 6-phosphate => D-Fructose 1,6-bisphosphate. ATP + D-Fructose 6-phosphate <=> ADP + D-Fructose 1,6-bisphosphate (R00756, EC 2.7.1.11). Catalysed by ATP-dependent phosphofructokinase / diphosphate-dependent phosphofructokinase: U5C87_07055.
(4) D-Fructose 1,6-bisphosphate <=> Glycerone phosphate + D-Glyceraldehyde 3-phosphate (R01068, EC 4.1.2.13). Catalysed by fructose-bisphosphate aldolase, class II: fbaA (U5C87_01150), U5C87_04970.
(5) Glycerone phosphate <=> D-Glyceraldehyde 3-phosphate. D-Glyceraldehyde 3-phosphate <=> Glycerone phosphate (R01015, EC 5.3.1.1). Catalysed by triosephosphate isomerase (TIM): tpiA (U5C87_13960).
(6) D-Glyceraldehyde 3-phosphate <=> 3-Phospho-D-glyceroyl phosphate. D-Glyceraldehyde 3-phosphate + Orthophosphate + NAD+ <=> 3-Phospho-D-glyceroyl phosphate + NADH + H+ (R01061, EC 1.2.1.12). Catalysed by glyceraldehyde 3-phosphate dehydrogenase (phosphorylating): gap (U5C87_13950).
(7) 3-Phospho-D-glyceroyl phosphate <=> 3-Phospho-D-glycerate. ATP + 3-Phospho-D-glycerate <=> ADP + 3-Phospho-D-glyceroyl phosphate (R01512, EC 2.7.2.3). Catalysed by phosphoglycerate kinase: U5C87_13955.
(8) 3-Phospho-D-glycerate <=> 2-Phospho-D-glycerate. 2-Phospho-D-glycerate <=> 3-Phospho-D-glycerate (R01518, EC 5.4.2.11). Catalysed by 2,3-bisphosphoglycerate-dependent phosphoglycerate mutase: U5C87_00275.
(9) 2-Phospho-D-glycerate <=> Phosphoenolpyruvate. 2-Phospho-D-glycerate <=> Phosphoenolpyruvate + H2O (R00658, EC 4.2.1.11). Catalysed by enolase 1/2/3: eno (U5C87_09990).
(10) Phosphoenolpyruvate => Pyruvate. ATP + Pyruvate <=> ADP + Phosphoenolpyruvate (R00200, EC 2.7.1.40). Catalysed by pyruvate kinase: pyk (U5C87_13735).

[Citrate cycle (TCA cycle, Krebs cycle) (module M00009, complete in this genome)]
(1) Acetyl-CoA + Oxaloacetate <=> Citrate. Citrate + CoA <=> Acetyl-CoA + H2O + Oxaloacetate (R00351, EC 2.3.3.1). Catalysed by citrate synthase: U5C87_01200, U5C87_01205, U5C87_09580, U5C87_20890.
(2) Citrate => Isocitrate. Citrate <=> cis-Aconitate + H2O (R01325, EC 4.2.1.3). Catalysed by aconitate hydratase A / 2-methylisocitrate dehydratase: acnA (U5C87_16280). Then: Isocitrate <=> cis-Aconitate + H2O (R01900, EC 4.2.1.3). Catalysed by aconitate hydratase A / 2-methylisocitrate dehydratase: acnA. Alternatively: Citrate <=> Isocitrate (R01324, EC 4.2.1.3). Catalysed by aconitate hydratase A / 2-methylisocitrate dehydratase: acnA.
(3) Isocitrate => 2-Oxoglutarate. Isocitrate + NADP+ <=> Oxalosuccinate + NADPH + H+ (R01899, EC 1.1.1.42). Catalysed by isocitrate dehydrogenase: U5C87_08405. Then: Oxalosuccinate <=> 2-Oxoglutarate + CO2 (R00268, EC 1.1.1.42). Catalysed by isocitrate dehydrogenase: U5C87_08405. Alternatively: Isocitrate + NADP+ <=> 2-Oxoglutarate + CO2 + NADPH + H+ (R00267, EC 1.1.1.42). Catalysed by isocitrate dehydrogenase: U5C87_08405.
(4) 2-Oxoglutarate + Enzyme N6-(lipoyl)lysine => [Dihydrolipoyllysine-residue succinyltransferase] S-succinyldihydrolipoyllysine. 2-Oxoglutarate + Thiamin diphosphate <=> 3-Carboxy-1-hydroxypropyl-ThPP + CO2 (R00621, EC 1.2.4.2). Catalysed by multifunctional 2-oxoglutarate metabolism enzyme: U5C87_20075. Then: 3-Carboxy-1-hydroxypropyl-ThPP + Enzyme N6-(lipoyl)lysine <=> [Dihydrolipoyllysine-residue succinyltransferase] S-succinyldihydrolipoyllysine + Thiamin diphosphate (R03316, EC 1.2.4.2). Catalysed by multifunctional 2-oxoglutarate metabolism enzyme: U5C87_20075. Alternatively: 2-Oxoglutarate + Enzyme N6-(lipoyl)lysine <=> [Dihydrolipoyllysine-residue succinyltransferase] S-succinyldihydrolipoyllysine + CO2 (R01700, EC 1.2.4.2). Catalysed by multifunctional 2-oxoglutarate metabolism enzyme: U5C87_20075.
(5) [Dihydrolipoyllysine-residue succinyltransferase] S-succinyldihydrolipoyllysine => Succinyl-CoA + Enzyme N6-(dihydrolipoyl)lysine. Succinyl-CoA + Enzyme N6-(dihydrolipoyl)lysine <=> CoA + [Dihydrolipoyllysine-residue succinyltransferase] S-succinyldihydrolipoyllysine (R02570, EC 2.3.1.61). Catalysed by multifunctional 2-oxoglutarate metabolism enzyme: U5C87_20075.
(6) Enzyme N6-(dihydrolipoyl)lysine => Enzyme N6-(lipoyl)lysine. Enzyme N6-(dihydrolipoyl)lysine + NAD+ <=> Enzyme N6-(lipoyl)lysine + NADH + H+ (R07618, EC 1.8.1.4). Catalysed by dihydrolipoyl dehydrogenase: lpdA (U5C87_16770), lpdA (U5C87_18510).
- Alternative to steps 4-5: 2-Oxoglutarate <=> Succinyl-CoA. 2 Reduced ferredoxin + Succinyl-CoA + CO2 + 2 H+ <=> 2 Oxidized ferredoxin + 2-Oxoglutarate + CoA (R01197, EC 1.2.7.11, 1.2.7.3). Catalysed by 2-oxoglutarate/2-oxoacid ferredoxin oxidoreductase subunit alpha: U5C87_09350; 2-oxoglutarate/2-oxoacid ferredoxin oxidoreductase subunit beta: U5C87_09345.
(7) Succinyl-CoA <=> Succinate. ATP + Succinate + CoA <=> ADP + Orthophosphate + Succinyl-CoA (R00405, EC 6.2.1.5). Catalysed by succinyl-CoA synthetase alpha subunit: sucD (U5C87_10610); succinyl-CoA synthetase beta subunit: sucC (U5C87_10605).
(8) Succinate <=> Fumarate. Quinone + Succinate <=> Hydroquinone + Fumarate (R02164, EC 1.3.5.1). Catalysed by succinate dehydrogenase flavoprotein subunit: U5C87_11075; succinate dehydrogenase iron-sulfur subunit: U5C87_11070; succinate dehydrogenase cytochrome b subunit: U5C87_11080.
(9) Fumarate <=> (S)-Malate. (S)-Malate <=> Fumarate + H2O (R01082, EC 4.2.1.2). Catalysed by fumarate hydratase, class I: U5C87_21090; fumarate hydratase, class II: U5C87_09325.
(10) (S)-Malate <=> Oxaloacetate. (S)-Malate + NAD+ <=> Oxaloacetate + NADH + H+ (R00342, EC 1.1.1.37). Catalysed by malate dehydrogenase: U5C87_10790.

[Glycine cleavage system (module M00621, complete in this genome)]
(1) Glycine + Lipoylprotein <=> [Protein]-S8-aminomethyldihydrolipoyllysine + CO2 (R03425, EC 1.4.4.2). Catalysed by glycine cleavage system P protein (glycine dehydrogenase): gcvP (U5C87_14895).
(2) [Protein]-S8-aminomethyldihydrolipoyllysine + Tetrahydrofolate <=> Dihydrolipoylprotein + 5,10-Methylenetetrahydrofolate + Ammonia (R04125, EC 2.1.2.10). Catalysed by glycine cleavage system T protein (aminomethyltransferase): gcvT (U5C87_16750).
(3) Dihydrolipoylprotein => Lipoylprotein. Dihydrolipoylprotein + NAD+ <=> Lipoylprotein + NADH + H+ (R03815, EC 1.8.1.4). Catalysed by dihydrolipoyl dehydrogenase: lpdA.
(4) From the substrate of step 2: Glycine + Tetrahydrofolate => Ammonia + 5,10-Methylenetetrahydrofolate. Glycine + Tetrahydrofolate + NAD+ <=> 5,10-Methylenetetrahydrofolate + Ammonia + CO2 + NADH + H+ (R01221, EC 1.4.1.27). Catalysed by glycine cleavage system P protein (glycine dehydrogenase): gcvP; dihydrolipoyl dehydrogenase: lpdA; glycine cleavage system T protein (aminomethyltransferase): gcvT; glycine cleavage system H protein: gcvH (U5C87_14920).

[Serine biosynthesis, glycerate-3P => serine (module M00020, complete in this genome)]
(1) 3-Phospho-D-glycerate => 3-Phosphonooxypyruvate. 3-Phospho-D-glycerate + NAD+ <=> 3-Phosphonooxypyruvate + NADH + H+ (R01513, EC 1.1.1.95). Catalysed by D-3-phosphoglycerate dehydrogenase / 2-oxoglutarate reductase: serA (U5C87_17175), serA (U5C87_19495).
(2) 3-Phosphonooxypyruvate => O-Phospho-L-serine. O-Phospho-L-serine + 2-Oxoglutarate <=> 3-Phosphonooxypyruvate + L-Glutamate (R04173, EC 2.6.1.52). Catalysed by phosphoserine aminotransferase: serC (U5C87_09565).
(3) O-Phospho-L-serine => L-Serine. O-Phospho-L-serine + H2O <=> L-Serine + Orthophosphate (R00582, EC 3.1.3.3). Catalysed by phosphoserine phosphatase: serB (U5C87_14325).

[Cysteine biosynthesis, serine => cysteine (module M00021, complete in this genome)]
(1) L-Serine => O-Acetyl-L-serine. L-Serine + Acetyl-CoA <=> O-Acetyl-L-serine + CoA (R00586, EC 2.3.1.30). Catalysed by serine O-acetyltransferase: cysE (U5C87_07375).
(2) O-Acetyl-L-serine + Hydrogen sulfide => L-Cysteine. O-Acetyl-L-serine + Hydrogen sulfide <=> L-Cysteine + Acetate (R00897, EC 2.5.1.47). Catalysed by cysteine synthase: cysK (U5C87_07370).

[Phosphate acetyltransferase-acetate kinase pathway, acetyl-CoA => acetate (module M00579, complete in this genome)]
(1) Acetyl-CoA <=> Acetyl phosphate. Acetyl-CoA + Orthophosphate <=> CoA + Acetyl phosphate (R00230, EC 2.3.1.8). Catalysed by phosphate acetyltransferase: pta (U5C87_09765).
(2) Acetyl phosphate <=> Acetate. ATP + Acetate <=> ADP + Acetyl phosphate (R00315, EC 2.7.2.1). Catalysed by acetate kinase: U5C87_09760.

[Reductive citrate cycle (Arnon-Buchanan cycle) (module M00173, partly present)]
(1) Acetyl-CoA <=> Pyruvate. 2 Reduced ferredoxin + Acetyl-CoA + CO2 + 2 H+ <=> 2 Oxidized ferredoxin + Pyruvate + CoA (R01196, EC 1.2.7.11). Catalysed by 2-oxoglutarate/2-oxoacid ferredoxin oxidoreductase subunit alpha: U5C87_09350; 2-oxoglutarate/2-oxoacid ferredoxin oxidoreductase subunit beta: U5C87_09345.
(2) Pyruvate => Phosphoenolpyruvate. ATP + Pyruvate + H2O <=> AMP + Phosphoenolpyruvate + Orthophosphate (R00199, EC 2.7.9.2). Catalysed by pyruvate, water dikinase: ppsA (U5C87_14840). Alternatively: ATP + Pyruvate + Orthophosphate <=> AMP + Phosphoenolpyruvate + Diphosphate (R00206, EC 2.7.9.1). Catalysed by pyruvate, orthophosphate dikinase: ppdK (U5C87_01555).
(3) Phosphoenolpyruvate => Oxaloacetate. Orthophosphate + Oxaloacetate <=> H2O + Phosphoenolpyruvate + CO2 (R00345, EC 4.1.1.31). Catalysed by phosphoenolpyruvate carboxylase: ppc (U5C87_09850).
- Alternative to steps 2-3: Pyruvate => Oxaloacetate. ATP + Pyruvate + HCO3- <=> ADP + Orthophosphate + Oxaloacetate (R00344, EC 6.4.1.1). Catalysed by pyruvate carboxylase: U5C87_11750.
(4) Oxaloacetate <=> (S)-Malate. Reaction R00342 (U5C87_10790), as in step 10 of module M00009.
(5) (S)-Malate <=> Fumarate. Reaction R01082 (U5C87_21090, U5C87_09325), as in step 9 of module M00009.
(6) Fumarate <=> Succinate. Reaction R02164 (U5C87_11075, U5C87_11070, U5C87_11080), as in step 8 of module M00009.
(7) Succinate <=> Succinyl-CoA. Reaction R00405 (sucD, sucC), as in step 7 of module M00009.
(8) Succinyl-CoA <=> 2-Oxoglutarate. Reaction R01197 (U5C87_09350, U5C87_09345), as in the alternative to steps 4-5 of module M00009.
(9) 2-Oxoglutarate <=> Isocitrate. Reaction R00267 (U5C87_08405), as in step 3 of module M00009.
(10) Isocitrate => cis-Aconitate. Reaction R01900 (acnA), as in step 2 of module M00009.
(11) cis-Aconitate => Citrate. Reaction R01325 (acnA), as in step 2 of module M00009.
(12) Citrate => (3S)-Citryl-CoA. Reaction R01322. No gene is listed for this step.
(13) (3S)-Citryl-CoA => Oxaloacetate + Acetyl-CoA. Reaction R00354. No gene is listed for this step.

[Reductive pentose phosphate cycle (Calvin cycle) (module M00165, partly present)]
(1) CO2 + D-Ribulose 1,5-bisphosphate => 3-Phospho-D-glycerate. Reaction R00024. No gene is listed for this step.
(2) 3-Phospho-D-glycerate <=> 3-Phospho-D-glyceroyl phosphate. Reaction R01512 (U5C87_13955), as in step 7 of module M00001.
(3) 3-Phospho-D-glyceroyl phosphate <=> D-Glyceraldehyde 3-phosphate. Reaction R01061 (gap), as in step 6 of module M00001.
(4) D-Glyceraldehyde 3-phosphate <=> Glycerone phosphate. Reaction R01015 (tpiA), as in step 5 of module M00001.
(5) D-Glyceraldehyde 3-phosphate + Glycerone phosphate <=> D-Fructose 1,6-bisphosphate. Reaction R01068 (fbaA, U5C87_04970), as in step 4 of module M00001.
(6) D-Fructose 1,6-bisphosphate => D-Fructose 6-phosphate. D-Fructose 1,6-bisphosphate + H2O <=> D-Fructose 6-phosphate + Orthophosphate (R00762, EC 3.1.3.11). Catalysed by fructose-1,6-bisphosphatase II: glpX (U5C87_21060).
(7) D-Fructose 6-phosphate + D-Glyceraldehyde 3-phosphate <=> D-Erythrose 4-phosphate + D-Xylulose 5-phosphate. Reaction R01067 (tkt), as in step 8 of module M00004.
(8) D-Erythrose 4-phosphate + Glycerone phosphate => Sedoheptulose 1,7-bisphosphate. Sedoheptulose 1,7-bisphosphate <=> Glycerone phosphate + D-Erythrose 4-phosphate (R01829, EC 4.1.2.13). Catalysed by fructose-bisphosphate aldolase, class II: fbaA, U5C87_04970.
(9) From the product of step 7: D-Erythrose 4-phosphate + D-Fructose 6-phosphate <=> Sedoheptulose 7-phosphate + D-Glyceraldehyde 3-phosphate. Reaction R08575 (tal), as in step 7 of module M00004.
(10) From the product of step 8: Sedoheptulose 1,7-bisphosphate => Sedoheptulose 7-phosphate. Reaction R01845. No gene is listed for this step.
(11) Sedoheptulose 7-phosphate + D-Glyceraldehyde 3-phosphate <=> D-Ribose 5-phosphate + D-Xylulose 5-phosphate. Reaction R01641 (tkt), as in step 6 of module M00004.
(12) D-Ribose 5-phosphate <=> D-Ribulose 5-phosphate. Reaction R01056 (U5C87_12130), as in step 5 of module M00004.
(13) From the product of step 11: D-Xylulose 5-phosphate <=> D-Ribulose 5-phosphate. Reaction R01529 (rpe), as in step 4 of module M00004.
(14) D-Ribulose 5-phosphate => D-Ribulose 1,5-bisphosphate. Reaction R01523. No gene is listed for this step.

[Formaldehyde assimilation, serine pathway (module M00346, partly present)]
(1) Glycine => L-Serine. 5,10-Methylenetetrahydrofolate + Glycine + H2O <=> Tetrahydrofolate + L-Serine (R00945, EC 2.1.2.1). Catalysed by glycine hydroxymethyltransferase: glyA (U5C87_19970), glyA (U5C87_22125).
(2) L-Serine => Hydroxypyruvate. L-Serine + Glyoxylate <=> Hydroxypyruvate + Glycine (R00588, EC 2.6.1.45). Catalysed by alanine-glyoxylate transaminase / serine-glyoxylate transaminase / serine-pyruvate transaminase: U5C87_21525.
(3) Hydroxypyruvate => D-Glycerate. Reaction R01388. No gene is listed for this step.
(4) D-Glycerate => 2-Phospho-D-glycerate. Reaction R08572. No gene is listed for this step.
(5) 2-Phospho-D-glycerate <=> Phosphoenolpyruvate. Reaction R00658 (eno), as in step 9 of module M00001.
(6) Phosphoenolpyruvate => Oxaloacetate. Reaction R00345 (ppc), as in step 3 of module M00173.
(7) Oxaloacetate <=> (S)-Malate. Reaction R00342 (U5C87_10790), as in step 10 of module M00009.
(8) (S)-Malate => L-Malyl-CoA. Reaction R01256. No gene is listed for this step.
(9) L-Malyl-CoA <=> Glyoxylate. L-Malyl-CoA <=> Acetyl-CoA + Glyoxylate (R00473, EC 4.1.3.24). Catalysed by malyl-CoA/(S)-citramalyl-CoA lyase: U5C87_20770.
(10) Glyoxylate => Glycine. Reaction R00588 (U5C87_21525), as in step 2 of module M00346.

[Photorespiration (module M00532, partly present)]
(1) D-Ribulose 1,5-bisphosphate => 2-Phosphoglycolate + 3-Phospho-D-glycerate. Reaction R03140. No gene is listed for this step.
(2) 2-Phosphoglycolate => Glycolate. Reaction R01334. No gene is listed for this step.
(3) Glycolate + Oxygen => Glyoxylate + Hydrogen peroxide. Reaction R00475. No gene is listed for this step.
(4) Hydrogen peroxide => Oxygen. 2 Hydrogen peroxide <=> Oxygen + 2 H2O (R00009, EC 1.11.1.6). Catalysed by catalase: U5C87_06530.
(5) From the product of step 3: Glyoxylate + L-Glutamate => 2-Oxoglutarate + Glycine. Glycine + 2-Oxoglutarate <=> Glyoxylate + L-Glutamate (R00372, EC 2.6.1.44). Catalysed by alanine-glyoxylate transaminase / serine-glyoxylate transaminase / serine-pyruvate transaminase: U5C87_21525.
- Alternative to step 5: Glyoxylate => Glycine. L-Alanine + Glyoxylate <=> Pyruvate + Glycine (R00369, EC 2.6.1.44). Catalysed by alanine-glyoxylate transaminase / serine-glyoxylate transaminase / serine-pyruvate transaminase: U5C87_21525.
(6) Glycine => L-Serine. Reaction R00945 (glyA), as in step 1 of module M00346.
(7) L-Serine + Glyoxylate => Hydroxypyruvate + Glycine. Reaction R00588 (U5C87_21525), as in step 2 of module M00346.
(8) Hydroxypyruvate => D-Glycerate. Reaction R01388 or R01392. No gene is listed for this step.
(9) D-Glycerate => 3-Phospho-D-glycerate. Reaction R01514. No gene is listed for this step.
(10) From the product of step 7: Glycine => Ammonia. Reaction R01221 (gcvP, lpdA, gcvT, gcvH), as in step 4 of module M00621.

[Propanoyl-CoA metabolism, propanoyl-CoA => succinyl-CoA (module M00741, partly present)]
(1) Propanoyl-CoA => (S)-Methylmalonyl-CoA. ATP + Propanoyl-CoA + HCO3- <=> ADP + Orthophosphate + (S)-Methylmalonyl-CoA (R01859, EC 6.4.1.3). Catalysed by acetyl-CoA/propionyl-CoA/long-chain acyl-CoA carboxylase, biotin carboxylase, biotin carboxyl carrier protein: U5C87_11265; propionyl-CoA/long-chain acyl-CoA carboxylase carboxyl transferase subunit: U5C87_11345; acyl-CoA carboxylase epsilon subunit: U5C87_11340.
(2) (S)-Methylmalonyl-CoA => (R)-Methylmalonyl-CoA. (R)-Methylmalonyl-CoA <=> (S)-Methylmalonyl-CoA (R02765, EC 5.1.99.1). Catalysed by methylmalonyl-CoA/ethylmalonyl-CoA epimerase: mce (U5C87_19800).
(3) (R)-Methylmalonyl-CoA <=> Succinyl-CoA (R00833, EC 5.4.99.2). Catalysed by methylmalonyl-CoA mutase, N-terminal domain: U5C87_11120.

[Further reactions]
- Acetyl-CoA => Malonyl-CoA. ATP + Acetyl-CoA + HCO3- <=> ADP + Orthophosphate + Malonyl-CoA (R00742, EC 6.4.1.2). Catalysed by acetyl-CoA/propionyl-CoA/long-chain acyl-CoA carboxylase, biotin carboxylase, biotin carboxyl carrier protein: U5C87_11265.
- Propanoyl-CoA <=> L-erythro-3-Methylmalyl-CoA. Propanoyl-CoA + Glyoxylate <=> L-erythro-3-Methylmalyl-CoA (R00934, EC 4.1.3.24). Catalysed by malyl-CoA/(S)-citramalyl-CoA lyase: U5C87_20770.
- (3S)-Citramalyl-CoA <=> Acetyl-CoA + Pyruvate (R00237, EC 4.1.3.25). Catalysed by malyl-CoA/(S)-citramalyl-CoA lyase: U5C87_20770.
- Acetoacetyl-CoA <=> Acetyl-CoA. 2 Acetyl-CoA <=> CoA + Acetoacetyl-CoA (R00238, EC 2.3.1.9). Catalysed by acetyl-CoA C-acetyltransferase: U5C87_10030, U5C87_15170, U5C87_19795, U5C87_20670.
- (2S)-Ethylmalonyl-CoA <=> (2R)-Ethylmalonyl-CoA (R09979, EC 5.1.99.1). Catalysed by methylmalonyl-CoA/ethylmalonyl-CoA epimerase: mce.
- (2R)-Ethylmalonyl-CoA <=> (2S)-Methylsuccinyl-CoA (R09292, EC 5.4.99.63). Catalysed by ethylmalonyl-CoA mutase: U5C87_19870.
- (S)-Malate <=> Pyruvate. (S)-Malate + NAD+ <=> Pyruvate + CO2 + NADH + H+ (R00214, EC 1.1.1.38). Catalysed by malate dehydrogenase (oxaloacetate-decarboxylating): U5C87_08645, U5C87_12600, U5C87_20355.
- Acetate => Acetyl-CoA. ATP + Acetate + CoA <=> AMP + Diphosphate + Acetyl-CoA (R00235, EC 6.2.1.1). Catalysed by acetyl-CoA synthetase: U5C87_01680, U5C87_01890, acs (U5C87_08135).
- Formate + Tetrahydrofolate => 10-Formyltetrahydrofolate. Tetrahydrofolate + Formate + ATP <=> ADP + Orthophosphate + 10-Formyltetrahydrofolate (R00943, EC 6.3.4.3). Catalysed by formate--tetrahydrofolate ligase: U5C87_18240.
- 10-Formyltetrahydrofolate => 5,10-Methenyltetrahydrofolate. 5,10-Methenyltetrahydrofolate + H2O <=> 10-Formyltetrahydrofolate + H+ (R01655, EC 3.5.4.9). Catalysed by methylenetetrahydrofolate dehydrogenase (NADP+) / methenyltetrahydrofolate cyclohydrolase: U5C87_10775.
- 5,10-Methenyltetrahydrofolate => 5,10-Methylenetetrahydrofolate. 5,10-Methylenetetrahydrofolate + NADP+ <=> 5,10-Methenyltetrahydrofolate + NADPH (R01220, EC 1.5.1.5). Catalysed by methylenetetrahydrofolate dehydrogenase (NADP+) / methenyltetrahydrofolate cyclohydrolase: U5C87_10775.
- 5,10-Methylenetetrahydrofolate => 5-Methyltetrahydrofolate. 5-Methyltetrahydrofolate + NAD+ <=> 5,10-Methylenetetrahydrofolate + NADH + H+ (R07168, EC 1.5.1.54). Catalysed by methylenetetrahydrofolate reductase (NADH): metF (U5C87_16495).
- Propanoyl-CoA => Propenoyl-CoA. Propanoyl-CoA + Oxygen <=> Propenoyl-CoA + Hydrogen peroxide (R12356, EC 1.3.3.6). Catalysed by acyl-CoA oxidase: U5C87_15180.
- 3-Oxopropanoate => Acetyl-CoA. 3-Oxopropanoate + CoA + NAD+ <=> Acetyl-CoA + CO2 + NADH + H+ (R00705, EC 1.2.1.18, 1.2.1.27). Catalysed by malonate-semialdehyde dehydrogenase (acetylating) / methylmalonate-semialdehyde dehydrogenase: U5C87_14525.
- 3-Oxopropanoate => Acetyl-CoA. 3-Oxopropanoate + CoA + NADP+ <=> Acetyl-CoA + CO2 + NADPH + H+ (R00706, EC 1.2.1.18). Catalysed by malonate-semialdehyde dehydrogenase (acetylating) / methylmalonate-semialdehyde dehydrogenase: U5C87_14525.
- D-Ribose 5-phosphate <=> 5-Phospho-alpha-D-ribose 1-diphosphate. ATP + D-Ribose 5-phosphate <=> AMP + 5-Phospho-alpha-D-ribose 1-diphosphate (R01049, EC 2.7.6.1). Catalysed by ribose-phosphate pyrophosphokinase: U5C87_09940, U5C87_14565.
- (Z)-But-2-ene-1,2,3-tricarboxylate <=> (2S,3R)-3-Hydroxybutane-1,2,3-tricarboxylate. (2S,3R)-3-Hydroxybutane-1,2,3-tricarboxylate <=> (Z)-But-2-ene-1,2,3-tricarboxylate + H2O (R04425, EC 4.2.1.99). Catalysed by aconitate hydratase A / 2-methylisocitrate dehydratase: acnA.
- Pyruvate => Acetyl-CoA. Pyruvate + CoA + NAD+ <=> Acetyl-CoA + CO2 + NADH + H+ (R00209, EC 1.2.1.104). Catalysed by pyruvate dehydrogenase E1 component subunit alpha: pdhA (U5C87_01885); pyruvate dehydrogenase E1 component subunit beta: U5C87_01875; pyruvate dehydrogenase E1 component: aceE (U5C87_17470); dihydrolipoyl dehydrogenase: lpdA; pyruvate dehydrogenase E2 component (dihydrolipoyllysine-residue acetyltransferase): U5C87_01870, sucB (U5C87_16775).
- Butanoyl-CoA => Crotonoyl-CoA. Butanoyl-CoA + FAD <=> FADH2 + Crotonoyl-CoA (R01175, EC 1.3.3.6). Catalysed by acyl-CoA oxidase: U5C87_15180.
- Crotonoyl-CoA => Butanoyl-CoA. Butanoyl-CoA + NADP+ <=> Crotonoyl-CoA + NADPH + H+ (R09738, EC 1.3.1.86). Catalysed by crotonyl-CoA reductase: ccrA (U5C87_19820).
- (S)-3-Hydroxybutanoyl-CoA <=> Acetoacetyl-CoA. (S)-3-Hydroxybutanoyl-CoA + NADP+ <=> Acetoacetyl-CoA + NADPH + H+ (R01976, EC 1.1.1.157). Catalysed by 3-hydroxybutyryl-CoA dehydrogenase: U5C87_07005, U5C87_19850.
- 2-Oxoglutarate => Succinyl-CoA. 2-Oxoglutarate + CoA + NAD+ <=> Succinyl-CoA + CO2 + NADH + H+ (R08549, EC 1.2.1.105). Catalysed by dihydrolipoyl dehydrogenase: lpdA; multifunctional 2-oxoglutarate metabolism enzyme: U5C87_20075.
- alpha-D-Glucose 6-phosphate <=> beta-D-Fructose 6-phosphate (R02740, EC 5.3.1.9). Catalysed by glucose-6-phosphate isomerase: U5C87_13990.
- L-Serine => Ammonia + Pyruvate. L-Serine <=> Pyruvate + Ammonia (R00220, EC 4.3.1.17, 4.3.1.19). Catalysed by L-serine dehydratase: U5C87_05715, U5C87_22100; threonine dehydratase: U5C87_05850.
- Ammonia => Carbamoyl phosphate. ATP + Ammonia + HCO3- <=> ADP + Carbamoyl phosphate + H2O (R00150, EC 2.7.2.2). Catalysed by carbamate kinase: arcC (U5C87_10650).
- Formate => CO2. Formate + NAD+ <=> H+ + CO2 + NADH (R00519, EC 1.17.1.9). Catalysed by formate dehydrogenase major subunit: fdh (U5C87_02500); formate dehydrogenase iron-sulfur subunit: U5C87_02495.
- D-Gluconic acid => 6-Phospho-D-gluconate. ATP + D-Gluconic acid <=> ADP + 6-Phospho-D-gluconate (R01737, EC 2.7.1.12). Catalysed by gluconokinase: U5C87_08390.

[Modules complete in this genome]
- Serine biosynthesis, glycerate-3P => serine (M00020)
- Cysteine biosynthesis, serine => cysteine (M00021)
- Citrate cycle, first carbon oxidation, oxaloacetate => 2-oxoglutarate (M00010)
- Citrate cycle, second carbon oxidation, 2-oxoglutarate => oxaloacetate (M00011)
- Glycolysis, core module involving three-carbon compounds (M00002)
- Pentose phosphate pathway (Pentose phosphate cycle) (M00004)
- PRPP biosynthesis, ribose-5P => PRPP (M00005)
- Pentose phosphate pathway, oxidative phase, glucose-6P => ribulose-5P (M00006)
- Glycolysis (Embden-Meyerhof pathway), glucose => pyruvate (M00001)
- Pentose phosphate pathway, non-oxidative phase, fructose-6P => ribose-5P (M00007)
- Citrate cycle (TCA cycle, Krebs cycle) (M00009)
- Glycine cleavage system (M00621)
- Phosphate acetyltransferase-acetate kinase pathway, acetyl-CoA => acetate (M00579)
- CAM (Crassulacean acid metabolism), dark (M00168)
- Pyruvate oxidation, pyruvate => acetyl-CoA (M00307)
